AGORA2 Lactobacillus buchneri ATCC 11577: Galactose metabolism
Organism: Lactobacillus buchneri ATCC 11577
7 reactions and 9 genes.
Reactions are grouped by the subsystem they have in other AGORA2 strains.

reaction | equation | compartment | EC | gene rule | PMID
LACZ: b-galactosidase | H2O + Lactose => D-Galactose + D-glucose | cytoplasm | 3.2.1.23 | 525318.3.peg.648 and 525318.3.peg.649 | -
GALK: Galactokinase | ATP + D-Galactose => ADP + D-galactopyranose 1-phosphate + H+ | cytoplasm | 2.7.1.6 | 525318.3.peg.1771 | -
GALT: Galactose-1-Phosphate Uridylyltransferase | D-galactopyranose 1-phosphate + H+ + UTP <=> Diphosphate + UDP-D-galactose(2-) | cytoplasm | 2.7.7.10, 2.7.7.64 | 525318.3.peg.1709 or 525318.3.peg.1769 | -
UDPG4E: UDPglucose 4-Epimerase | UDPglucose <=> UDP-D-galactose(2-) | cytoplasm | 5.1.3.2 | 525318.3.peg.1770 | -
UGLT: UDPglucose-Hexose-1-Phosphate Uridylyltransferase | D-galactopyranose 1-phosphate + UDPglucose <=> D-Glucose 1-phosphate + UDP-D-galactose(2-) | cytoplasm | 2.7.7.12 | - | -
GALU: UTP-Glucose-1-Phosphate Uridylyltransferase | D-Glucose 1-phosphate + H+ + UTP <=> Diphosphate + UDPglucose | cytoplasm | 2.7.7.9 | 525318.3.peg.2410 or 525318.3.peg.2488 | -
TGBPA: Tagatose-bisphosphate aldolase | D-Tagatose 1,6-biphosphate <=> Dihydroxyacetone phosphate + Glyceraldehyde 3-phosphate | cytoplasm | 4.1.2.40 | 525318.3.peg.1293 | -

Genes: 525318.3.peg.1771, 525318.3.peg.1709, 525318.3.peg.1769, 525318.3.peg.2410, 525318.3.peg.2488, 525318.3.peg.648, 525318.3.peg.649, 525318.3.peg.1293, 525318.3.peg.1770